Cardiolipin Biosynthesis CL(i-14:0/i-16:0/a-21:0/i-15:0)[rac] (SMP0447542)

Organism: Homo sapiens
Category: Metabolite Pathway / Metabolic

Summary
Cardiolipin (CL) is an important component of the inner mitochondrial membrane where it constitutes about 20% of the total lipid composition. It is essential for the optimal function of numerous enzymes that are involved in mitochondrial energy metabolism (Wikipedia). Cardiolipin biosynthesis occurs mainly in the mitochondria, but there also exists an alternative synthesis route for CDP-diacylglycerol that takes place in the endoplasmic reticulum. This second route may supplement this pathway. All membrane-localized enzymes are coloured dark green in the image. First, dihydroxyacetone phosphate (or glycerone phosphate) from glycolysis is used by the cytosolic enzyme glycerol-3-phosphate dehydrogenase [NAD(+)] to synthesize sn-glycerol 3-phosphate. Second, the mitochondrial outer membrane enzyme glycerol-3-phosphate acyltransferase esterifies an acyl-group to the sn-1 position of sn-glycerol 3-phosphate to form 1-acyl-sn-glycerol 3-phosphate (lysophosphatidic acid or LPA). Third, the enzyme 1-acyl-sn-glycerol-3-phosphate acyltransferase converts LPA into phosphatidic acid (PA or 1,2-diacyl-sn-glycerol 3-phosphate) by esterifying an acyl-group to the sn-2 position of the glycerol backbone. PA is then transferred to the inner mitochondrial membrane to continue cardiolipin synthesis. Fourth, magnesium-dependent phosphatidate cytidylyltransferase catalyzes the conversion of PA into CDP-diacylglycerol. Fifth, CDP-diacylglycerol--glycerol-3-phosphate 3-phosphatidyltransferase synthesizes phosphatidylglycerophosphate (PGP). Sixth, phosphatidylglycerophosphatase and protein-tyrosine phosphatase dephosphorylates PGP to form phosphatidylglycerol (PG). Last, cardiolipin synthase catalyzes the synthesis of cardiolipin by transferring a phosphatidyl group from a second CDP-diacylglycerol to PG. It requires a divalent metal cation cofactor.

References
PMID 16678169, PMID 21173190, PMID 22409430, PMID 16460752, PMID 24549054, PMID 7772607, PMID 14702039, PMID 17974005